One subsystem of bin10.mdl (vicru93/Community-scale-metabolic-modelling-in-AD), a genome-scale metabolic model of an organism or community that the file does not name: 7 reactions and 8 genes.
The model file names no subsystems; reactions are grouped by the subsystem or pathway that their identifiers have in BiGG, VMH, KEGG or MetaCyc, so a group may be only a fragment of its pathway.

- UTP + D-Tagatose 6-phosphate -> UDP + H+ + D-Tagatose 1,6-biphosphate in the cytosol. UTP:D-Tagatose 6-phosphate 1-phosphotransferase (EC 2.7.1.11), encoded by bin10.fa_assembly.RAST.CDS.450_mRNA and bin10.fa_assembly.RAST.CDS.450.
- ATP + D-Tagatose 6-phosphate <-> ADP + H+ + D-Tagatose 1,6-biphosphate in the cytosol. ATP:D-tagatose-6-phosphate 1-phosphotransferase (EC 2.7.1.56, 2.7.1.144, 2.7.1.11), encoded by bin10.fa_assembly.RAST.CDS.450_mRNA and bin10.fa_assembly.RAST.CDS.450.
- ITP + D-Tagatose 6-phosphate <-> H+ + IDP + D-Tagatose 1,6-biphosphate in the cytosol. ITP:D-Tagatose 6-phosphate 1-phosphotransferase (EC 2.7.1.11), encoded by bin10.fa_assembly.RAST.CDS.450_mRNA and bin10.fa_assembly.RAST.CDS.450.
- CTP + D-Tagatose 6-phosphate -> H+ + CDP + D-Tagatose 1,6-biphosphate in the cytosol. CTP:D-Tagatose 6-phosphate 1-phosphotransferase (EC 2.7.1.11), encoded by bin10.fa_assembly.RAST.CDS.450_mRNA and bin10.fa_assembly.RAST.CDS.450.
- H2O + N-Acetyl-D-galactosamine 6-phosphate <-> Acetate + D-Galactosamine 6-phosphate in the cytosol. N-Acetyl-D-galactosamine 6-phosphate amidohydrolase (EC 3.5.1.25), encoded by bin10.fa_assembly.RAST.CDS.907 and bin10.fa_assembly.RAST.CDS.907_mRNA.
- H2O + LACT <-> Galactose + ALPHA-D-GLUCOSE in the cytosol. Lactose galactohydrolase (EC 3.2.1.23, 3.2.1.108), encoded by bin10.fa_assembly.RAST.CDS.309_mRNA and bin10.fa_assembly.RAST.CDS.309.
- Galactose <-> alpha-D-Galactose in the cytosol. D-galactose 1-epimerase, encoded by bin10.fa_assembly.RAST.CDS.866 and bin10.fa_assembly.RAST.CDS.866_mRNA.

Genes: bin10.fa_assembly.RAST.CDS.450_mRNA, bin10.fa_assembly.RAST.CDS.450, bin10.fa_assembly.RAST.CDS.907, bin10.fa_assembly.RAST.CDS.907_mRNA, bin10.fa_assembly.RAST.CDS.866, bin10.fa_assembly.RAST.CDS.866_mRNA, bin10.fa_assembly.RAST.CDS.309_mRNA, bin10.fa_assembly.RAST.CDS.309

Subsystem: Galactose metabolism